Peptidoglycan biosynthesis - Pseudoxanthomonas suwonensis J1
KEGG pathway psuw00550
Organism: Pseudoxanthomonas suwonensis J1 (Prokaryotes > Bacteria > other Gammaproteobacteria > Pseudoxanthomonas)
The steps and any description are KEGG's general ones. This genome's genes are matched to them by orthology.
Class: Metabolism > Glycan biosynthesis and metabolism

[Reactions]
UDP-N-acetyl-alpha-D-glucosamine => UDP-N-acetyl-3-(1-carboxyvinyl)-D-glucosamine. Phosphoenolpyruvate + UDP-N-acetyl-alpha-D-glucosamine <=> UDP-N-acetyl-3-(1-carboxyvinyl)-D-glucosamine + Orthophosphate (R00660, EC 2.5.1.7). Catalysed by UDP-N-acetylglucosamine 1-carboxyvinyltransferase: WQ53_13495.
UDP-N-acetyl-3-(1-carboxyvinyl)-D-glucosamine => UDP-N-acetylmuramate. UDP-N-acetylmuramate + NAD+ <=> UDP-N-acetyl-3-(1-carboxyvinyl)-D-glucosamine + NADH + H+ (R03191, EC 1.3.1.98). Catalysed by UDP-N-acetylmuramate dehydrogenase: WQ53_01200.
UDP-N-acetylmuramate => UDP-N-acetylmuramoyl-L-alanine. ATP + UDP-N-acetylmuramate + L-Alanine <=> ADP + Orthophosphate + UDP-N-acetylmuramoyl-L-alanine (R03193, EC 6.3.2.8). Catalysed by UDP-N-acetylmuramate--alanine ligase: murC (WQ53_11520).
UDP-N-acetylmuramoyl-L-alanyl-gamma-D-glutamyl-L-lysine + D-Alanyl-D-alanine => UDPMurNAc(oyl-L-Ala-D-gamma-Glu-L-Lys-D-Ala-D-Ala). ATP + UDP-N-acetylmuramoyl-L-alanyl-gamma-D-glutamyl-L-lysine + D-Alanyl-D-alanine <=> ADP + Orthophosphate + UDPMurNAc(oyl-L-Ala-D-gamma-Glu-L-Lys-D-Ala-D-Ala) (R04573, EC 6.3.2.10). Catalysed by UDP-N-acetylmuramoyl-tripeptide--D-alanyl-D-alanine ligase: WQ53_11500.
UDPMurNAc(oyl-L-Ala-D-gamma-Glu-L-Lys-D-Ala-D-Ala) + di-trans,poly-cis-Undecaprenyl phosphate => MurAc(oyl-L-Ala-D-gamma-Glu-L-Lys-D-Ala-D-Ala)-diphospho-undecaprenol. UDPMurNAc(oyl-L-Ala-D-gamma-Glu-L-Lys-D-Ala-D-Ala) + di-trans,poly-cis-Undecaprenyl phosphate <=> UMP + MurAc(oyl-L-Ala-D-gamma-Glu-L-Lys-D-Ala-D-Ala)-diphospho-undecaprenol (R05629, EC 2.7.8.13). Catalysed by phospho-N-acetylmuramoyl-pentapeptide-transferase: WQ53_11505.
MurAc(oyl-L-Ala-D-gamma-Glu-L-Lys-D-Ala-D-Ala)-diphospho-undecaprenol => Undecaprenyl-diphospho-N-acetylmuramoyl-(N-acetylglucosamine)-L-alanyl-gamma-D-glutamyl-L-lysyl-D-alanyl-D-alanine. MurAc(oyl-L-Ala-D-gamma-Glu-L-Lys-D-Ala-D-Ala)-diphospho-undecaprenol + UDP-N-acetyl-alpha-D-glucosamine <=> Undecaprenyl-diphospho-N-acetylmuramoyl-(N-acetylglucosamine)-L-alanyl-gamma-D-glutamyl-L-lysyl-D-alanyl-D-alanine + UDP (R05662, EC 2.4.1.227). Catalysed by UDP-N-acetylglucosamine--N-acetylmuramyl-(pentapeptide) pyrophosphoryl-undecaprenol N-acetylglucosamine transferase: WQ53_11515.
UDP-N-acetylmuramoyl-L-alanyl-D-glutamate => UDP-N-acetylmuramoyl-L-alanyl-gamma-D-glutamyl-meso-2,6-diaminopimelate. ATP + UDP-N-acetylmuramoyl-L-alanyl-D-glutamate + meso-2,6-Diaminoheptanedioate <=> ADP + Orthophosphate + UDP-N-acetylmuramoyl-L-alanyl-gamma-D-glutamyl-meso-2,6-diaminopimelate (R02788, EC 6.3.2.13). Catalysed by UDP-N-acetylmuramoyl-L-alanyl-D-glutamate--2,6-diaminopimelate ligase: WQ53_11495.
UDP-N-acetylmuramoyl-L-alanyl-gamma-D-glutamyl-meso-2,6-diaminopimelate + D-Alanyl-D-alanine => UDP-N-acetylmuramoyl-L-alanyl-D-glutamyl-6-carboxy-L-lysyl-D-alanyl-D-alanine. ATP + UDP-N-acetylmuramoyl-L-alanyl-gamma-D-glutamyl-meso-2,6-diaminopimelate + D-Alanyl-D-alanine <=> ADP + Orthophosphate + UDP-N-acetylmuramoyl-L-alanyl-D-glutamyl-6-carboxy-L-lysyl-D-alanyl-D-alanine (R04617, EC 6.3.2.10). Catalysed by UDP-N-acetylmuramoyl-tripeptide--D-alanyl-D-alanine ligase: WQ53_11500.
UDP-N-acetylmuramoyl-L-alanyl-D-glutamyl-6-carboxy-L-lysyl-D-alanyl-D-alanine + di-trans,poly-cis-Undecaprenyl phosphate => Undecaprenyl-diphospho-N-acetylmuramoyl-L-alanyl-D-glutamyl-meso-2,6-diaminopimeloyl-D-alanyl-D-alanine. UDP-N-acetylmuramoyl-L-alanyl-D-glutamyl-6-carboxy-L-lysyl-D-alanyl-D-alanine + di-trans,poly-cis-Undecaprenyl phosphate <=> UMP + Undecaprenyl-diphospho-N-acetylmuramoyl-L-alanyl-D-glutamyl-meso-2,6-diaminopimeloyl-D-alanyl-D-alanine (R05630, EC 2.7.8.13). Catalysed by phospho-N-acetylmuramoyl-pentapeptide-transferase: WQ53_11505.
Undecaprenyl-diphospho-N-acetylmuramoyl-L-alanyl-D-glutamyl-meso-2,6-diaminopimeloyl-D-alanyl-D-alanine => Undecaprenyl-diphospho-N-acetylmuramoyl-(N-acetylglucosamine)-L-alanyl-D-glutamyl-meso-2,6-diaminopimeloyl-D-alanyl-D-alanine. Undecaprenyl-diphospho-N-acetylmuramoyl-L-alanyl-D-glutamyl-meso-2,6-diaminopimeloyl-D-alanyl-D-alanine + UDP-N-acetyl-alpha-D-glucosamine <=> Undecaprenyl-diphospho-N-acetylmuramoyl-(N-acetylglucosamine)-L-alanyl-D-glutamyl-meso-2,6-diaminopimeloyl-D-alanyl-D-alanine + UDP (R05032, EC 2.4.1.227). Catalysed by UDP-N-acetylglucosamine--N-acetylmuramyl-(pentapeptide) pyrophosphoryl-undecaprenol N-acetylglucosamine transferase: WQ53_11515.
UDP-N-acetylmuramoyl-L-alanine => UDP-N-acetyl-alpha-D-muramoyl-L-alanyl-L-glutamate. ATP + UDP-N-acetylmuramoyl-L-alanine + L-Glutamate <=> ADP + Orthophosphate + UDP-N-acetyl-alpha-D-muramoyl-L-alanyl-L-glutamate (R12272, EC 6.3.2.53). Catalysed by UDP-N-acetylmuramoyl-L-alanine---L-glutamate ligase: murD (WQ53_12435).
UDP-N-acetyl-alpha-D-muramoyl-L-alanyl-L-glutamate => UDP-N-acetylmuramoyl-L-alanyl-D-glutamate. ATP + UDP-N-acetyl-alpha-D-muramoyl-L-alanyl-L-glutamate + H2O <=> AMP + Diphosphate + UDP-N-acetylmuramoyl-L-alanyl-D-glutamate (R12271, EC 5.1.1.23). Catalysed by UDP-N-acetyl-alpha-D-muramoyl-L-alanyl-L-glutamate epimerase: WQ53_12430.
UDP-N-acetyl-3-(1-carboxyvinyl)-D-glucosamine => UDP-N-acetylmuramate. UDP-N-acetylmuramate + NADP+ <=> UDP-N-acetyl-3-(1-carboxyvinyl)-D-glucosamine + NADPH + H+ (R03192, EC 1.3.1.98). Catalysed by UDP-N-acetylmuramate dehydrogenase: WQ53_01200.
D-Alanine <=> D-Alanyl-D-alanine. ATP + 2 D-Alanine <=> ADP + Orthophosphate + D-Alanyl-D-alanine (R01150, EC 6.3.2.4). Catalysed by D-alanine-D-alanine ligase: WQ53_11525.
trans,trans-Farnesyl diphosphate => di-trans,poly-cis-Undecaprenyl diphosphate. trans,trans-Farnesyl diphosphate + 8 Isopentenyl diphosphate <=> di-trans,poly-cis-Undecaprenyl diphosphate + 8 Diphosphate (R06447, EC 2.5.1.31). Catalysed by undecaprenyl diphosphate synthase: WQ53_12765.
di-trans,poly-cis-Undecaprenyl diphosphate => di-trans,poly-cis-Undecaprenyl phosphate. di-trans,poly-cis-Undecaprenyl diphosphate + H2O <=> di-trans,poly-cis-Undecaprenyl phosphate + Orthophosphate (R05627, EC 3.6.1.27). Catalysed by undecaprenyl-diphosphatase: WQ53_07430; undecaprenyl-diphosphatase: WQ53_01880.

[Other genes on the map]
WQ53_12095: peptidoglycan transglycosylase [K03814; EC 2.4.99.28]
WQ53_04190: peptidase [K05366; EC 2.4.99.28, 3.4.16.4]
WQ53_04415: penicillin-binding protein [K05365; EC 2.4.99.28, 3.4.16.4]
WQ53_11490: cell division protein [K03587; EC 3.4.16.4]
WQ53_06480: D-alanyl-D-alanine carboxypeptidase [K07258; EC 3.4.16.4]
WQ53_02720: peptidase [K07260; EC 3.4.17.14]
